Fatty acid biosynthesis in Clostridioides difficile 630
Subsystem of Clostridium_difficile_630_SEED_model (csbl/Jenior_CdifficileGENRE_2021), a genome-scale metabolic model of Clostridioides difficile 630. It holds 11 reactions and 4 genes.
The model file names no subsystems; reactions are grouped by the subsystem or pathway that their identifiers have in BiGG, VMH, KEGG or MetaCyc, so a group may be only a fragment of its pathway.

reaction | equation | compartment | EC | gene rule | PMID
rxn05458_c0: Acyl carrier protein acetyltransferase | CoA + H+ + hexadecanoyl-acp <-> Palmitoyl-CoA + ACP | cytosol_0 | - | fig|272563.8.peg.1240 | -
rxn05465_c0: Malonyl CoA acyl carrier protein S malonyltransferase | H+ + Malonyl-CoA + ACP <-> CoA + Malonyl-acyl-carrierprotein- | cytosol_0 | 2.3.1.39, 2.3.1.85, 2.3.1.86 | fig|272563.8.peg.1240 | -
rxn05346_c0: butyryl acyl carrier protein malonyl acyl carrier protein C acyltransferase decarboxylating | Butyryl-ACP + Malonyl-acyl-carrierprotein- -> CO2 + 3-Oxohexanoyl-[acp] + ACP | cytosol_0 | 2.3.1.179, 2.3.1.180, 2.3.1.41 | fig|272563.8.peg.1238 and fig|272563.8.peg.1243 | -
rxn05349_c0: acetyl-CoA:[acyl-carrier-protein] S-acetyltransferase | Acetyl-CoA + ACP <-> CoA + Acetyl-ACP | cytosol_0 | 2.3.1.179, 2.3.1.180, 2.3.1.38 | fig|272563.8.peg.1238 and fig|272563.8.peg.1243 | -
rxn05347_c0: Acyl acyl carrier protein malonyl acyl carrier protein C acyltransferase decarboxylating | Malonyl-acyl-carrierprotein- + Acetyl-ACP -> CO2 + Acetoacetyl-ACP + ACP | cytosol_0 | 2.3.1.179, 2.3.1.180, 2.3.1.41 | fig|272563.8.peg.1238 and fig|272563.8.peg.1243 | -
rxn05350_c0: hexanoyl acyl carrier protein malonyl acyl carrier protein C acyltransferase decarboxylating | H+ + Hexanoyl-ACP + Malonyl-acyl-carrierprotein- -> CO2 + 3-oxooctanoyl-acp + ACP | cytosol_0 | 2.3.1.179, 2.3.1.180, 2.3.1.41 | fig|272563.8.peg.1238 and fig|272563.8.peg.1243 | -
rxn05348_c0: Decanoyl acyl carrier protein malonyl acyl carrier protein C acyltransferase decarboxylating | Decanoyl-ACP + Malonyl-acyl-carrierprotein- -> CO2 + 3-oxododecanoyl-acp + ACP | cytosol_0 | 2.3.1.179, 2.3.1.180, 2.3.1.41 | fig|272563.8.peg.1238 and fig|272563.8.peg.1243 | -
rxn05345_c0: dodecanoyl acyl carrier protein malonyl acyl carrier protein C acyltransferase decarboxylating | Dodecanoyl-ACP + Malonyl-acyl-carrierprotein- -> CO2 + 3-oxotetradecanoyl-acp + ACP | cytosol_0 | 2.3.1.179, 2.3.1.180, 2.3.1.41 | fig|272563.8.peg.1238 and fig|272563.8.peg.1243 | -
rxn05344_c0: Tetradecanoyl acyl carrier protein malonyl acyl carrier protein C acyltransferase decarboxylating | Myristoyl-ACP + Malonyl-acyl-carrierprotein- -> CO2 + 3-oxohexadecanoyl-acp + ACP | cytosol_0 | 2.3.1.179, 2.3.1.180, 2.3.1.41 | fig|272563.8.peg.1238 and fig|272563.8.peg.1243 | -
rxn05343_c0: Octanoyl acyl carrier protein malonyl acyl carrier protein C acyltransferase decarboxylating | Octanoyl-ACP + Malonyl-acyl-carrierprotein- -> CO2 + 3-oxodecanoyl-acp + ACP | cytosol_0 | 2.3.1.179, 2.3.1.180, 2.3.1.41 | fig|272563.8.peg.1243 and fig|272563.8.peg.1238 | -
rxn00947_c0: Palmitate:CoA ligase (AMP-forming) | ATP + CoA + Palmitate -> PPi + AMP + H+ + Palmitoyl-CoA | cytosol_0 | 6.2.1.3 | fig|272563.8.peg.3114 | -